Valine, leucine and isoleucine biosynthesis - Neisseria meningitidis MC58 (serogroup B)
KEGG pathway nme00290
Organism: Neisseria meningitidis MC58 (serogroup B) (Prokaryotes > Bacteria > Betaproteobacteria > Neisseria)
Projected from a reference pathway through KEGG orthologs, so not all of it need apply to this organism.
Class: Metabolism > Amino acid metabolism

[Valine/isoleucine biosynthesis, pyruvate => valine / 2-oxobutanoate => isoleucine (module M00019, complete in this genome)]
1. Pyruvate => (S)-2-Acetolactate. (S)-2-Acetolactate + CO2 <=> 2 Pyruvate (R00226, EC 2.2.1.6). Catalysed by acetolactate synthase I/II/III large subunit: ilvI (NMB1577); acetolactate synthase I/III small subunit: ilvH (NMB1576).
2. (S)-2-Acetolactate <=> 3-Hydroxy-3-methyl-2-oxobutanoic acid (R05071, EC 1.1.1.86). Catalysed by ketol-acid reductoisomerase: ilvC (NMB1574).
3. 3-Hydroxy-3-methyl-2-oxobutanoic acid <=> (R)-2,3-Dihydroxy-3-methylbutanoate. (R)-2,3-Dihydroxy-3-methylbutanoate + NADP+ <=> 3-Hydroxy-3-methyl-2-oxobutanoic acid + NADPH + H+ (R04440, EC 1.1.1.86). Catalysed by ketol-acid reductoisomerase: ilvC.
- Alternative to steps 2-3: (S)-2-Acetolactate => (R)-2,3-Dihydroxy-3-methylbutanoate. (R)-2,3-Dihydroxy-3-methylbutanoate + NADP+ <=> (S)-2-Acetolactate + NADPH + H+ (R04439, EC 1.1.1.86). Catalysed by ketol-acid reductoisomerase: ilvC.
4. (R)-2,3-Dihydroxy-3-methylbutanoate => 3-Methyl-2-oxobutanoic acid. (R)-2,3-Dihydroxy-3-methylbutanoate <=> 3-Methyl-2-oxobutanoic acid + H2O (R04441, EC 4.2.1.9). Catalysed by dihydroxy-acid dehydratase: ilvD-1 (NMB1150), ilvD-2 (NMB1188).
5. 3-Methyl-2-oxobutanoic acid => L-Valine. L-Valine + 2-Oxoglutarate <=> 3-Methyl-2-oxobutanoic acid + L-Glutamate (R01214, EC 2.6.1.42). Catalysed by branched-chain amino acid aminotransferase: NMB0337.
6. New starting compound: 2-Oxobutanoate => (S)-2-Aceto-2-hydroxybutanoate. Pyruvate + 2-Oxobutanoate <=> (S)-2-Aceto-2-hydroxybutanoate + CO2 (R08648, EC 2.2.1.6). Catalysed by acetolactate synthase I/II/III large subunit: ilvI; acetolactate synthase I/III small subunit: ilvH.
7. (S)-2-Aceto-2-hydroxybutanoate <=> (R)-3-Hydroxy-3-methyl-2-oxopentanoate (R05069, EC 1.1.1.86). Catalysed by ketol-acid reductoisomerase: ilvC.
8. (R)-3-Hydroxy-3-methyl-2-oxopentanoate <=> (R)-2,3-Dihydroxy-3-methylpentanoate. (R)-2,3-Dihydroxy-3-methylpentanoate + NADP+ <=> (R)-3-Hydroxy-3-methyl-2-oxopentanoate + NADPH + H+ (R05068, EC 1.1.1.86). Catalysed by ketol-acid reductoisomerase: ilvC.
9. (R)-2,3-Dihydroxy-3-methylpentanoate => (S)-3-Methyl-2-oxopentanoic acid. (R)-2,3-Dihydroxy-3-methylpentanoate <=> (S)-3-Methyl-2-oxopentanoic acid + H2O (R05070, EC 4.2.1.9). Catalysed by dihydroxy-acid dehydratase: ilvD-1, ilvD-2.
10. (S)-3-Methyl-2-oxopentanoic acid => L-Isoleucine. L-Isoleucine + 2-Oxoglutarate <=> (S)-3-Methyl-2-oxopentanoic acid + L-Glutamate (R02199, EC 2.6.1.42). Catalysed by branched-chain amino acid aminotransferase: NMB0337.

[Leucine biosynthesis, 2-oxoisovalerate => 2-oxoisocaproate (module M00432, complete in this genome)]
1. 3-Methyl-2-oxobutanoic acid + Acetyl-CoA => alpha-Isopropylmalate. alpha-Isopropylmalate + CoA <=> Acetyl-CoA + 3-Methyl-2-oxobutanoic acid + H2O (R01213, EC 2.3.3.13). Catalysed by 2-isopropylmalate synthase: leuA (NMB1070).
2. alpha-Isopropylmalate <=> (2R,3S)-3-Isopropylmalate. alpha-Isopropylmalate <=> 2-Isopropylmaleate + H2O (R03968, EC 4.2.1.33). Catalysed by 3-isopropylmalate/(R)-2-methylmalate dehydratase large subunit: leuC (NMB1036); 3-isopropylmalate/(R)-2-methylmalate dehydratase small subunit: leuD (NMB1034). Then: (2R,3S)-3-Isopropylmalate <=> 2-Isopropylmaleate + H2O (R04001, EC 4.2.1.33). Catalysed by 3-isopropylmalate/(R)-2-methylmalate dehydratase large subunit: leuC; 3-isopropylmalate/(R)-2-methylmalate dehydratase small subunit: leuD.
3. (2R,3S)-3-Isopropylmalate => 4-Methyl-2-oxopentanoate. (2R,3S)-3-Isopropylmalate + NAD+ <=> (2S)-2-Isopropyl-3-oxosuccinate + NADH + H+ (R04426, EC 1.1.1.85). Catalysed by 3-isopropylmalate dehydrogenase: leuB (NMB1031). Then: 4-Methyl-2-oxopentanoate + CO2 <=> (2S)-2-Isopropyl-3-oxosuccinate (R01652). Non-enzymatic.

[Isoleucine biosynthesis, pyruvate => 2-oxobutanoate (module M00535, partly present)]
1. Pyruvate => (R)-2-Methylmalate. Reaction R07399. No gene is listed for this step.
2. (R)-2-Methylmalate => 2-Methylmaleate. (R)-2-Methylmalate <=> 2-Methylmaleate + H2O (R03896, EC 4.2.1.35). Catalysed by 3-isopropylmalate/(R)-2-methylmalate dehydratase large subunit: leuC; 3-isopropylmalate/(R)-2-methylmalate dehydratase small subunit: leuD.
3. 2-Methylmaleate => D-erythro-3-Methylmalate. 2-Methylmaleate + H2O <=> D-erythro-3-Methylmalate (R03898, EC 4.2.1.35). Catalysed by 3-isopropylmalate/(R)-2-methylmalate dehydratase large subunit: leuC; 3-isopropylmalate/(R)-2-methylmalate dehydratase small subunit: leuD.
4. D-erythro-3-Methylmalate => 2-Oxobutanoate. 2-Oxobutanoate + CO2 + NADH + H+ <=> D-erythro-3-Methylmalate + NAD+ (R00994, EC 1.1.1.85). Catalysed by 3-isopropylmalate dehydrogenase: leuB.

[Further reactions]
- L-Threonine => 2-Oxobutanoate. L-Threonine <=> 2-Oxobutanoate + Ammonia (R00996, EC 4.3.1.19). Catalysed by threonine dehydratase: ilvA (NMB0878).
- 3-Methyl-2-oxobutanoic acid <=> L-Valine. L-Valine + Pyruvate <=> 3-Methyl-2-oxobutanoic acid + L-Alanine (R01215, EC 2.6.1.66). Catalysed by valine--pyruvate aminotransferase: avtA (NMB1823); alanine-synthesizing transaminase: NMB1473.
- L-Leucine <=> 4-Methyl-2-oxopentanoate. L-Leucine + 2-Oxoglutarate <=> 4-Methyl-2-oxopentanoate + L-Glutamate (R01090, EC 2.6.1.42). Catalysed by branched-chain amino acid aminotransferase: NMB0337.

[Modules complete in this genome]
- Valine/isoleucine biosynthesis, pyruvate => valine / 2-oxobutanoate => isoleucine (M00019)
- Isoleucine biosynthesis, threonine => 2-oxobutanoate => isoleucine (M00570)
- Leucine biosynthesis, 2-oxoisovalerate => 2-oxoisocaproate (M00432)
